KBase model GCF_000283575.1: Thiamine metabolism
Organism: Oscillibacter valericigenes Sjm18-20
7 reactions and 9 genes.
The model file names no subsystems; reactions are grouped by the subsystem or pathway that their identifiers have in BiGG, VMH, KEGG or MetaCyc, so a group may be only a fragment of its pathway.

1. ATP:thiamine diphosphotransferase, EC 2.7.6.2
   ATP + Thiamin <=> AMP + TPP + H+  (cytosol)
   Genes: OBV_RS14315 and OBV_RS07925

2. Thiamin hydrolase, EC 3.5.99.2
   H2O + Thiamin <=> H+ + Toxopyrimidine + 4-Methyl-5--2-hydroxyethyl-thiazole  (cytosol)
   Genes: OBV_RS14320

3. ATP:4-amino-5-hydroxymethyl-2-methylpyrimidine 5-phosphotransferase, EC 2.7.1.49
   ATP + Toxopyrimidine <=> ADP + H+ + 4-Amino-5-phosphomethyl-2-methylpyrimidine  (cytosol)
   Genes: OBV_RS14310 and OBV_RS07270

4. ATP:4-amino-2-methyl-5-phosphomethylpyrimidine phosphotransferase, EC 2.7.4.7
   ATP + H+ + 4-Amino-5-phosphomethyl-2-methylpyrimidine <=> ADP + 4-Amino-2-methyl-5-diphosphomethylpyrimidine  (cytosol)
   Genes: OBV_RS14310 and OBV_RS07270

5. 2-methyl-4-amino-5-hydroxymethylpyrimidine-diphosphate:4-methyl-5-(2-phosphoethyl)-thiazole 2-methyl-4-aminopyridine-5-methenyltransferase, EC 2.5.1.3
   4-Methyl-5--2-phosphoethyl-thiazole + 4-Amino-2-methyl-5-diphosphomethylpyrimidine <=> PPi + Thiamine phosphate  (cytosol)
   Genes: OBV_RS07275 and OBV_RS14300

6. ATP:4-methyl-5-(2-hydroxyethyl)-thiazole 2-phosphotransferase, EC 2.7.1.50
   ATP + 4-Methyl-5--2-hydroxyethyl-thiazole <=> ADP + H+ + 4-Methyl-5--2-phosphoethyl-thiazole  (cytosol)
   Genes: OBV_RS07285

7. 1-Deoxy-D-xylulose-5-phosphate pyruvate-lyase (carboxylating), EC 2.2.1.7
   Pyruvate + H+ + Glyceraldehyde3-phosphate => CO2 + 1-deoxy-D-xylulose5-phosphate  (cytosol)
   Genes: OBV_RS10935

Genes: OBV_RS07275, OBV_RS14300, OBV_RS14310, OBV_RS07270, OBV_RS14315, OBV_RS07925, OBV_RS14320, OBV_RS10935, OBV_RS07285